pyrimidine deoxyribonucleotide phosphorylation in Maribacter algarum (ex Zhang et al. 2020)
Subsystem of Maribacter_algarum (AuReMe/HoloInteract), a genome-scale metabolic model of Maribacter algarum (ex Zhang et al. 2020). It holds 3 reactions and 2 genes.

1. nucleoside-diphosphate kinase (DTDPKIN-RXN)
   ATP + dTDP -> dTTP + ADP  (cytosol)
   Genes: FEE95_RS18385

2. (d)CMP kinase (RXN-7913)
   ATP + dCMP -> ADP + dCDP  (cytosol)
   Genes: FEE95_RS14695

3. nucleoside-diphosphate kinase (DCDPKIN-RXN)
   ATP + dCDP -> ADP + dCTP  (cytosol)
   Genes: FEE95_RS18385